AalgeraePRA109 (maureencarey/paradigm): Alanine and Aspartate Metabolism
Organism: an organism or community that the file does not name
3 reactions and 1 gene.
The model file names no subsystems; reactions are grouped by the subsystem or pathway that their identifiers have in BiGG, VMH, KEGG or MetaCyc, so a group may be only a fragment of its pathway.

1. L-alanine transaminase (ALATA_L), EC 2.6.1.2
   2-Oxoglutarate + L-Alanine -> L-Glutamate + Pyruvate  (cytosol)

2. L-asparaginase (ASNN), EC 3.5.5.4, 3.5.1.38, 3.5.1.1
   L-Asparagine + H2O -> L-Aspartate + Ammonium  (cytosol)
   Genes: H311_04178-t26_1-p1

3. Asparagine synthetase (ASNS2), EC 6.3.5.4, 6.3.1.1
   L-Aspartate + ATP + Ammonium -> AMP + L-Asparagine + H+ + Diphosphate  (cytosol)